GCA_000010425.1 (dienerlab/2026_strain_course): L-tyrosine degradation IV (to 4-methylphenol)
Organism: an organism or community that the file does not name
12 reactions and 2 genes.

- L-Tyrosine + 4-methylthio 2-oxobutyrate <-> L-Methionine + p-hydroxyphenylpyruvate in the cytosol. methionine aminotransferase (EC 2.6.1.1, 2.6.1.57, 2.6.1.5, 2.6.1.27), encoded by AP009256_1_205 or AP009256_1_254.
- L-Glutamate + 4-methylthio 2-oxobutyrate <-> 2-Oxoglutarate + L-Methionine in the cytosol. 2-keto-4-methylthiobutyrate transamination (EC 2.6.1.1, 2.6.1.57, 2.6.1.27), encoded by AP009256_1_205 or AP009256_1_254.
- 2-Oxoglutarate + L-Aspartate <-> L-Glutamate + Oxaloacetate in the cytosol. L-Aspartate:2-oxoglutarate aminotransferase (EC 2.6.1.1, 2.6.1.57, 2.6.1.27), encoded by AP009256_1_205 or AP009256_1_254.
- 2-Oxoglutarate + L-Tryptophan <-> L-Glutamate + Indolepyruvate in the cytosol. L-Tryptophan:2-oxoglutarate aminotransferase (EC 2.6.1.1, 2.6.1.57, 2.6.1.27), encoded by AP009256_1_205 or AP009256_1_254.
- 2-Oxoglutarate + L-Phenylalanine <-> L-Glutamate + Phenylpyruvate in the cytosol. L-Phenylalanine:2-oxoglutarate aminotransferase (EC 2.6.1.1, 2.6.1.57, 2.6.1.27), encoded by AP009256_1_205 or AP009256_1_254.
- 2-Oxoglutarate + L-Tyrosine <-> L-Glutamate + p-hydroxyphenylpyruvate in the cytosol. L-Tyrosine:2-oxoglutarate aminotransferase (EC 2.6.1.1, 2.6.1.57, 2.6.1.27), encoded by AP009256_1_205 or AP009256_1_254.
- 2-Oxoglutarate + L-Cysteine <-> L-Glutamate + Mercaptopyruvate in the cytosol. L-Cysteine:2-oxoglutarate aminotransferase (EC 2.6.1.1, 2.6.1.57, 2.6.1.27), encoded by AP009256_1_205 or AP009256_1_254.
- 2-Oxoglutarate + L-Cysteate <-> L-Glutamate + 3-Sulfopyruvate in the cytosol. L-Cysteate:2-oxoglutarate aminotransferase (EC 2.6.1.1, 2.6.1.57, 2.6.1.27), encoded by AP009256_1_205 or AP009256_1_254.
- 2-Oxoglutarate + 3-Sulfinoalanine <-> L-Glutamate + 3-Sulfinopyruvate in the cytosol. 3-Sulfino-L-alanine:2-oxoglutarate aminotransferase (EC 2.6.1.1, 2.6.1.57, 2.6.1.27), encoded by AP009256_1_205 or AP009256_1_254.
- 2-Oxoglutarate + 5-Hydroxy-L-tryptophan <-> L-Glutamate + 5-Hydroxyindolepyruvate in the cytosol. 5-Hydroxy-L-tryptophan:2-oxoglutarate aminotransferase (EC 2.6.1.1, 2.6.1.57, 2.6.1.27), encoded by AP009256_1_205 or AP009256_1_254.
- 2-Oxoglutarate + (2S,4R)-2-amino-4-hydroxypentanedioate <-> L-Glutamate + (2R)-2-hydroxy-4-oxopentanedioate in the cytosol. L-erythro-4-Hydroxyglutamate:2-oxoglutarate aminotransferase (EC 2.6.1.1, 2.6.1.57, 2.6.1.27), encoded by AP009256_1_205 or AP009256_1_254.
- Oxaloacetate + Pretyrosine <-> L-Aspartate + Prephenate in the cytosol. L-arogenate:2-oxoglutarate aminotransferase (EC 2.6.1.1, 2.6.1.57, 2.6.1.27), encoded by AP009256_1_205 or AP009256_1_254.

Genes: AP009256_1_205, AP009256_1_254